2702.434 (emmamglass/bacterialvaginosis_interactions): genome-scale metabolic model of Gardnerella vaginalis
File 2702.434.sbml in the GitHub repository emmamglass/bacterialvaginosis_interactions.

The model has 782 reactions, 849 metabolites and 429 genes. Metabolites by compartment: cytosol 778, extracellular 71.
The model file names no subsystems; reactions are grouped by the subsystem or pathway that their identifiers have in BiGG, VMH, KEGG or MetaCyc, so a group may be only a fragment of its pathway.

Subsystems (reactions, genes):
- Reactions with no subsystem: 92, 52
- Exchange and demand reactions: 72, 0
- Transport: 64, 0
- Purine metabolism: 61, 56
- Pyrimidine metabolism: 34, 34
- Fatty acid biosynthesis: 33, 5
- Metabolism of xenobiotics by cytochrome P450: 20, 2
- Glycolysis / Gluconeogenesis: 18, 31
- Pentose phosphate pathway: 16, 23
- Cysteine and methionine metabolism: 15, 22
- Phenylalanine, tyrosine and tryptophan biosynthesis: 14, 12
- Arginine and proline metabolism: 14, 12
- One carbon pool by folate: 14, 9
- Starch and sucrose metabolism: 13, 18
- Amino sugar and nucleotide sugar metabolism: 13, 13
- Nicotinate and nicotinamide metabolism: 12, 13
- Glycine, serine and threonine metabolism: 12, 12
- Pantothenate and CoA biosynthesis: 11, 7
- Alanine, aspartate and glutamate metabolism: 9, 13
- Porphyrin and chlorophyll metabolism: 9, 10
- Terpenoid backbone biosynthesis: 9, 6
- Thiamine metabolism: 8, 7
- Fructose and mannose metabolism: 8, 8
- Pentose and glucuronate interconversions: 8, 8
- Folate biosynthesis: 8, 5
- Peptidoglycan biosynthesis: 8, 6
- Galactose metabolism: 7, 18
- Ubiquinone and other terpenoid-quinone biosynthesis: 7, 4
- Glycerophospholipid metabolism: 7, 6
- Phenylalanine metabolism: 6, 10
- Streptomycin biosynthesis: 6, 11
- Drug metabolism - other enzymes: 6, 5
- Glycerolipid metabolism: 6, 7
- Sphingolipid metabolism: 6, 6
- Tyrosine metabolism: 5, 5
- Propanoate metabolism: 5, 6
- Aminobenzoate degradation: 4, 4
- Selenocompound metabolism: 4, 12
- Riboflavin metabolism: 4, 3
- Pyruvate metabolism: 4, 4
- Drug metabolism - cytochrome P450: 4, 2
- Valine, leucine and isoleucine degradation: 4, 3
- Primary bile acid biosynthesis: 4, 1
- Taurine and hypotaurine metabolism: 3, 2
- Nitrogen metabolism: 3, 5
- Chloroalkane and chloroalkene degradation: 3, 3
- Glyoxylate and dicarboxylate metabolism: 3, 4
- D-Glutamine and D-glutamate metabolism: 3, 4
- Lysine biosynthesis: 3, 6
- Vitamin B6 metabolism: 3, 2
- Valine, leucine and isoleucine biosynthesis: 3, 3
- Carbon fixation in photosynthetic organisms: 3, 4
- Cyanoamino acid metabolism: 2, 2
- Histidine metabolism: 2, 2
- Tryptophan metabolism: 2, 3
- molybdenum cofactor biosynthesis: 2, 3
- Fatty Acid Degradation: 2, 3
- Glutathione metabolism: 2, 1
- Aminoacyl-tRNA biosynthesis: 2, 4
- Biotin metabolism: 2, 2
- D-Alanine metabolism: 2, 4
- Inositol phosphate metabolism: 2, 1
- Citrate cycle (TCA cycle): 2, 3
- Naphthalene degradation: 2, 2
- Methane metabolism: 2, 2
- Butanoate metabolism: 2, 2
- pyoverdine I biosynthesis: 2, 0
- archaetidylserine and archaetidylethanolamine biosynthesis: 2, 0
- hypotaurine degradation: 2, 0
- Carotenoid biosynthesis: 2, 0
- Phenylpropanoid biosynthesis: 1, 2
- Chlorocyclohexane and chlorobenzene degradation: 1, 1
- S-methyl-5'-thioadenosine degradation III: 1, 1
- Styrene degradation: 1, 2
- phenazine-1-carboxylate biosynthesis: 1, 1
- cyanate degradation: 1, 1
- glycerol degradation V: 1, 1
- superpathway of seleno-compound metabolism: 1, 2
- Fatty acid elongation: 1, 1
- lactose degradation II: 1, 4
- Limonene and pinene degradation: 1, 1
- Caprolactam degradation: 1, 1
- Sulfur metabolism: 1, 1
- Butirosin and neomycin biosynthesis: 1, 1
- enterobacterial common antigen biosynthesis: 1, 1
- Synthesis and degradation of ketone bodies: 1, 1
- Glycosphingolipid biosynthesis - ganglio series: 1, 4
- Steroid hormone biosynthesis: 1, 1
- Retinol metabolism: 1, 1
- Ascorbate and aldarate metabolism: 1, 1
- base-degraded thiamine salvage: 1, 1
- ribose phosphorylation: 1, 1
- Biosynthesis of ansamycins: 1, 2
- L-methionine biosynthesis IV (archaea): 1, 0
- superpathway of phospholipid biosynthesis I (bacteria): 1, 0
- beta-Alanine metabolism: 1, 0
- indole-3-acetate degradation: 1, 0
- assimilatory sulfate reduction II: 1, 0
- cellulose degradation I (cellulosome): 1, 0
- fructoselysine and psicoselysine degradation: 1, 0
- L-proline biosynthesis II (from arginine): 1, 0
- superpathway of ergosterol biosynthesis I: 1, 0
- poly(ribitol phosphate) wall teichoic acid biosynthesis I (B. subtilis): 1, 0
- iron reduction and absorption: 1, 0
- hydrogen production I: 1, 0

Biomass reaction Biomass Reaction: 0.4 Protein biosynthesis + 0.15 RNA transcription + 0.05 DNA replication + 0.05 Lipid + 0.2 Cell Wall polymer + 0.2 Cofactor Pool + 20 H2O + 20 ATP => Biomass + 20 ADP + 20 Phosphate